One subsystem of KBase model GCF_000237205.1, a genome-scale metabolic model of Simkania negevensis Z: 5 reactions and 2 genes.
The model file names no subsystems; reactions are grouped by the subsystem or pathway that their identifiers have in BiGG, VMH, KEGG or MetaCyc, so a group may be only a fragment of its pathway.

- ATP + Thiamin <-> AMP + TPP + H+ in the cytosol. ATP:thiamine diphosphotransferase (EC 2.7.6.2), encoded by SNE_RS11005. KEGG R00619.
- Pyruvate + H+ + Glyceraldehyde3-phosphate -> CO2 + 1-deoxy-D-xylulose5-phosphate in the cytosol. 1-Deoxy-D-xylulose-5-phosphate pyruvate-lyase (carboxylating) (EC 2.2.1.7), encoded by SNE_RS04845. KEGG R05636.
- ATP + H+ + 4-Amino-5-phosphomethyl-2-methylpyrimidine -> ADP + 4-Amino-2-methyl-5-diphosphomethylpyrimidine in the cytosol. ATP:4-amino-2-methyl-5-phosphomethylpyrimidine phosphotransferase (EC 2.7.4.7), no gene assigned. KEGG R04509.
- 4-Methyl-5--2-phosphoethyl-thiazole + 4-Amino-2-methyl-5-diphosphomethylpyrimidine -> PPi + Thiamine phosphate in the cytosol. 2-methyl-4-amino-5-hydroxymethylpyrimidine-diphosphate:4-methyl-5-(2-phosphoethyl)-thiazole 2-methyl-4-aminopyridine-5-methenyltransferase (EC 2.5.1.3), no gene assigned. KEGG R03223.
- ATP + H+ + Thiamine phosphate -> ADP + TPP in the cytosol. ATP:thiamin-phosphate phosphotransferase (EC 2.7.4.16), no gene assigned. KEGG R00617.

Genes: SNE_RS11005, SNE_RS04845

Subsystem: Thiamine metabolism